A KEGG organism pathway
Organism: Bradyrhizobium canariense (Prokaryotes > Bacteria > Alphaproteobacteria > Bradyrhizobium)
Genes are placed on KEGG's reference pathway by orthology. The organism may not use every step.

## Reaction sequence 1
Step 1: Pyruvate => (S)-2-Acetolactate. (S)-2-Acetolactate + CO2 <=> 2 Pyruvate (R00226, EC 2.2.1.6). Catalysed by acetolactate synthase I/II/III large subunit: BcanWSM471_08515, BcanWSM471_14110, BcanWSM471_17420, BcanWSM471_28495, BcanWSM471_30060, BcanWSM471_31725; acetolactate synthase I/III small subunit: ilvN (BcanWSM471_28485).
Step 2: (S)-2-Acetolactate <=> 3-Hydroxy-3-methyl-2-oxobutanoic acid (R05071, EC 1.1.1.86). Catalysed by ketol-acid reductoisomerase: ilvC (BcanWSM471_28465).
Step 3: 3-Hydroxy-3-methyl-2-oxobutanoic acid => (R)-2,3-Dihydroxy-3-methylbutanoate. (R)-2,3-Dihydroxy-3-methylbutanoate + NADP+ <=> 3-Hydroxy-3-methyl-2-oxobutanoic acid + NADPH + H+ (R04440, EC 1.1.1.86). Catalysed by ketol-acid reductoisomerase: ilvC.
- Alternative to steps 2-3: (S)-2-Acetolactate => (R)-2,3-Dihydroxy-3-methylbutanoate. (R)-2,3-Dihydroxy-3-methylbutanoate + NADP+ <=> (S)-2-Acetolactate + NADPH + H+ (R04439, EC 1.1.1.86). Catalysed by ketol-acid reductoisomerase: ilvC.
Step 4: (R)-2,3-Dihydroxy-3-methylbutanoate => 3-Methyl-2-oxobutanoic acid. (R)-2,3-Dihydroxy-3-methylbutanoate <=> 3-Methyl-2-oxobutanoic acid + H2O (R04441, EC 4.2.1.9). Catalysed by dihydroxy-acid dehydratase: ilvD (BcanWSM471_20505), ilvD (BcanWSM471_21325), BcanWSM471_26960.
Step 5: 3-Methyl-2-oxobutanoic acid <=> L-Valine. L-Valine + 2-Oxoglutarate <=> 3-Methyl-2-oxobutanoic acid + L-Glutamate (R01214, EC 2.6.1.42). Catalysed by branched-chain amino acid aminotransferase: BcanWSM471_02755, BcanWSM471_32780.
Step 6: New starting compound: 2-Oxobutanoate => (S)-2-Aceto-2-hydroxybutanoate. Pyruvate + 2-Oxobutanoate <=> (S)-2-Aceto-2-hydroxybutanoate + CO2 (R08648, EC 2.2.1.6). Catalysed by acetolactate synthase I/II/III large subunit: BcanWSM471_08515, BcanWSM471_14110, BcanWSM471_17420, BcanWSM471_28495, BcanWSM471_30060, BcanWSM471_31725; acetolactate synthase I/III small subunit: ilvN.
Step 7: (S)-2-Aceto-2-hydroxybutanoate <=> (R)-3-Hydroxy-3-methyl-2-oxopentanoate (R05069, EC 1.1.1.86). Catalysed by ketol-acid reductoisomerase: ilvC.
Step 8: (R)-3-Hydroxy-3-methyl-2-oxopentanoate => (R)-2,3-Dihydroxy-3-methylpentanoate. (R)-2,3-Dihydroxy-3-methylpentanoate + NADP+ <=> (R)-3-Hydroxy-3-methyl-2-oxopentanoate + NADPH + H+ (R05068, EC 1.1.1.86). Catalysed by ketol-acid reductoisomerase: ilvC.
Step 9: (R)-2,3-Dihydroxy-3-methylpentanoate => (S)-3-Methyl-2-oxopentanoic acid. (R)-2,3-Dihydroxy-3-methylpentanoate <=> (S)-3-Methyl-2-oxopentanoic acid + H2O (R05070, EC 4.2.1.9). Catalysed by dihydroxy-acid dehydratase: ilvD, BcanWSM471_26960.
Step 10: (S)-3-Methyl-2-oxopentanoic acid <=> L-Isoleucine. L-Isoleucine + 2-Oxoglutarate <=> (S)-3-Methyl-2-oxopentanoic acid + L-Glutamate (R02199, EC 2.6.1.42). Catalysed by branched-chain amino acid aminotransferase: BcanWSM471_02755, BcanWSM471_32780.

## Reaction sequence 2
Step 1: Oxaloacetate + Acetyl-CoA => Citrate. Citrate + CoA <=> Acetyl-CoA + H2O + Oxaloacetate (R00351, EC 2.3.3.1). Catalysed by citrate synthase: BcanWSM471_02985, BcanWSM471_02990, BcanWSM471_06665, gltA (BcanWSM471_21575).
Step 2: Citrate => Isocitrate. Citrate <=> cis-Aconitate + H2O (R01325, EC 4.2.1.3). Catalysed by aconitate hydratase: acnA (BcanWSM471_01995). Then: Isocitrate <=> cis-Aconitate + H2O (R01900, EC 4.2.1.3). Catalysed by aconitate hydratase: acnA. Alternatively: Citrate <=> Isocitrate (R01324, EC 4.2.1.3). Catalysed by aconitate hydratase: acnA.
Step 3: Isocitrate => 2-Oxoglutarate. Isocitrate + NADP+ <=> Oxalosuccinate + NADPH + H+ (R01899, EC 1.1.1.42). Catalysed by isocitrate dehydrogenase: BcanWSM471_25500. Then: Oxalosuccinate <=> 2-Oxoglutarate + CO2 (R00268, EC 1.1.1.42). Catalysed by isocitrate dehydrogenase: BcanWSM471_25500. Alternatively: Isocitrate + NADP+ <=> 2-Oxoglutarate + CO2 + NADPH + H+ (R00267, EC 1.1.1.42). Catalysed by isocitrate dehydrogenase: BcanWSM471_25500.

## Reaction sequence 3
Step 1: L-Glutamate => N-Acetyl-L-glutamate. Acetyl-CoA + L-Glutamate <=> CoA + N-Acetyl-L-glutamate (R00259, EC 2.3.1.1). Catalysed by glutamate N-acetyltransferase / amino-acid N-acetyltransferase: argJ (BcanWSM471_02880).
Step 2: N-Acetyl-L-glutamate => N-Acetyl-L-glutamate 5-phosphate. ATP + N-Acetyl-L-glutamate <=> ADP + N-Acetyl-L-glutamate 5-phosphate (R02649, EC 2.7.2.8). Catalysed by acetylglutamate kinase: argB (BcanWSM471_03530).
Step 3: N-Acetyl-L-glutamate 5-phosphate => N-Acetyl-L-glutamate 5-semialdehyde. N-Acetyl-L-glutamate 5-semialdehyde + Orthophosphate + NADP+ <=> N-Acetyl-L-glutamate 5-phosphate + NADPH + H+ (R03443, EC 1.2.1.38). Catalysed by N-acetyl-gamma-glutamyl-phosphate reductase: argC (BcanWSM471_19080), argC (BcanWSM471_19085).
Step 4: N-Acetyl-L-glutamate 5-semialdehyde => N-Acetylornithine. N-Acetylornithine + 2-Oxoglutarate <=> N-Acetyl-L-glutamate 5-semialdehyde + L-Glutamate (R02283, EC 2.6.1.11). Catalysed by acetylornithine/N-succinyldiaminopimelate aminotransferase: BcanWSM471_20715, BcanWSM471_35355.
Step 5: N-Acetylornithine => L-Ornithine. N-Acetylornithine + H2O <=> Acetate + L-Ornithine (R00669, EC 3.5.1.16). Catalysed by acetylornithine deacetylase: BcanWSM471_18090, argE (BcanWSM471_24120). Alternatively: N-Acetylornithine + L-Glutamate <=> L-Ornithine + N-Acetyl-L-glutamate (R02282, EC 2.3.1.35). Catalysed by glutamate N-acetyltransferase / amino-acid N-acetyltransferase: argJ.

## Reaction sequence 4
Step 1: 3-Methyl-2-oxobutanoic acid + Acetyl-CoA => alpha-Isopropylmalate. alpha-Isopropylmalate + CoA <=> Acetyl-CoA + 3-Methyl-2-oxobutanoic acid + H2O (R01213, EC 2.3.3.13). Catalysed by 2-isopropylmalate synthase: cimA (BcanWSM471_16395), BcanWSM471_28220.
Step 2: alpha-Isopropylmalate => (2R,3S)-3-Isopropylmalate. alpha-Isopropylmalate <=> 2-Isopropylmaleate + H2O (R03968, EC 4.2.1.33). Catalysed by 3-isopropylmalate/(R)-2-methylmalate dehydratase large subunit: leuC (BcanWSM471_01895); 3-isopropylmalate/(R)-2-methylmalate dehydratase small subunit: leuD (BcanWSM471_01865). Then: (2R,3S)-3-Isopropylmalate <=> 2-Isopropylmaleate + H2O (R04001, EC 4.2.1.33). Catalysed by 3-isopropylmalate/(R)-2-methylmalate dehydratase large subunit: leuC; 3-isopropylmalate/(R)-2-methylmalate dehydratase small subunit: leuD.
Step 3: (2R,3S)-3-Isopropylmalate => 4-Methyl-2-oxopentanoate. (2R,3S)-3-Isopropylmalate + NAD+ <=> (2S)-2-Isopropyl-3-oxosuccinate + NADH + H+ (R04426, EC 1.1.1.85). Catalysed by 3-isopropylmalate dehydrogenase: leuB (BcanWSM471_01815), BcanWSM471_13065, BcanWSM471_13280. Then: 4-Methyl-2-oxopentanoate + CO2 <=> (2S)-2-Isopropyl-3-oxosuccinate (R01652). Non-enzymatic.

## Reaction sequence 5 (genes listed for only part of it)
Step 1: L-Aspartate => 4-Phospho-L-aspartate. ATP + L-Aspartate <=> ADP + 4-Phospho-L-aspartate (R00480, EC 2.7.2.4). Catalysed by aspartate kinase: BcanWSM471_02825.
Step 2: 4-Phospho-L-aspartate => L-Aspartate 4-semialdehyde. L-Aspartate 4-semialdehyde + Orthophosphate + NADP+ <=> 4-Phospho-L-aspartate + NADPH + H+ (R02291, EC 1.2.1.11). Catalysed by aspartate-semialdehyde dehydrogenase: BcanWSM471_01830, BcanWSM471_21020.
Step 3: L-Aspartate 4-semialdehyde => L-2,4-Diaminobutanoate. L-Glutamate + L-Aspartate 4-semialdehyde <=> 2-Oxoglutarate + L-2,4-Diaminobutanoate (R06977, EC 2.6.1.76). Catalysed by diaminobutyrate-2-oxoglutarate transaminase: ectB (BcanWSM471_07490).
Step 4: L-2,4-Diaminobutanoate => N(gamma)-Acetyldiaminobutyrate. Reaction R06978. No gene is listed for this step.
Step 5: N(gamma)-Acetyldiaminobutyrate => Ectoine. Reaction R06979. No gene is listed for this step.

## Reaction sequence 6 (genes listed for only part of it)
Step 1: Pyruvate => (R)-2-Methylmalate. Reaction R07399. No gene is listed for this step.
Step 2: (R)-2-Methylmalate => 2-Methylmaleate. (R)-2-Methylmalate <=> 2-Methylmaleate + H2O (R03896, EC 4.2.1.35). Catalysed by 3-isopropylmalate/(R)-2-methylmalate dehydratase large subunit: leuC; 3-isopropylmalate/(R)-2-methylmalate dehydratase small subunit: leuD.
Step 3: 2-Methylmaleate => D-erythro-3-Methylmalate. 2-Methylmaleate + H2O <=> D-erythro-3-Methylmalate (R03898, EC 4.2.1.35). Catalysed by 3-isopropylmalate/(R)-2-methylmalate dehydratase large subunit: leuC; 3-isopropylmalate/(R)-2-methylmalate dehydratase small subunit: leuD.
Step 4: D-erythro-3-Methylmalate => 2-Oxobutanoate. 2-Oxobutanoate + CO2 + NADH + H+ <=> D-erythro-3-Methylmalate + NAD+ (R00994, EC 1.1.1.85). Catalysed by 3-isopropylmalate dehydrogenase: leuB, BcanWSM471_13065, BcanWSM471_13280.

## Further reactions
- Links 2-Oxoglutarate + L-Phenylalanine and L-Glutamate + Phenylpyruvate. L-Phenylalanine + 2-Oxoglutarate <=> Phenylpyruvate + L-Glutamate (R00694, EC 2.6.1.1). Catalysed by aspartate aminotransferase: BcanWSM471_32525.
- Links 2-Oxoglutarate + L-Tyrosine and L-Glutamate + 3-(4-Hydroxyphenyl)pyruvate. L-Tyrosine + 2-Oxoglutarate <=> 3-(4-Hydroxyphenyl)pyruvate + L-Glutamate (R00734, EC 2.6.1.1). Catalysed by aspartate aminotransferase: BcanWSM471_32525.
- 2-Oxoglutarate => Succinyl-CoA. 2 Reduced ferredoxin + Succinyl-CoA + CO2 + 2 H+ <=> 2 Oxidized ferredoxin + 2-Oxoglutarate + CoA (R01197, EC 1.2.7.11, 1.2.7.3). Catalysed by 2-oxoglutarate/2-oxoacid ferredoxin oxidoreductase subunit alpha: BcanWSM471_29745; 2-oxoglutarate/2-oxoacid ferredoxin oxidoreductase subunit beta: BcanWSM471_29750.
- 2-Oxoglutarate => Succinyl-CoA. 2-Oxoglutarate + CoA + NAD+ <=> Succinyl-CoA + CO2 + NADH + H+ (R08549, EC 1.2.1.105). Catalysed by 2-oxoglutarate dehydrogenase E1 component: BcanWSM471_02065; dihydrolipoyl dehydrogenase: lpdA (BcanWSM471_02080), lpdA (BcanWSM471_21370); 2-oxoglutarate dehydrogenase E2 component (dihydrolipoamide succinyltransferase): odhB (BcanWSM471_02070).
- 2-Oxoadipate => Glutaryl-CoA. 2-Oxoadipate + CoA + NAD+ <=> Glutaryl-CoA + CO2 + NADH + H+ (R01933, EC 1.2.1.-). Catalysed by dihydrolipoyl dehydrogenase: lpdA; 2-oxoglutarate dehydrogenase E2 component (dihydrolipoamide succinyltransferase): odhB.
- 2-Oxoadipate <=> L-2-Aminoadipate. L-2-Aminoadipate + 2-Oxoglutarate <=> 2-Oxoadipate + L-Glutamate (R01939, EC 2.6.1.39). Catalysed by 2-aminoadipate transaminase: BcanWSM471_12245.
- Pyruvate => Acetyl-CoA. Pyruvate + CoA + NAD+ <=> Acetyl-CoA + CO2 + NADH + H+ (R00209, EC 1.2.1.104). Catalysed by pyruvate dehydrogenase E1 component subunit alpha: pdhA (BcanWSM471_21400); pyruvate dehydrogenase E1 component subunit beta: BcanWSM471_21395; pyruvate dehydrogenase E1 component: BcanWSM471_13455; dihydrolipoyl dehydrogenase: lpdA; pyruvate dehydrogenase E2 component (dihydrolipoyllysine-residue acetyltransferase): BcanWSM471_21380.
- Pyruvate => Acetyl-CoA. 2 Reduced ferredoxin + Acetyl-CoA + CO2 + 2 H+ <=> 2 Oxidized ferredoxin + Pyruvate + CoA (R01196, EC 1.2.7.11). Catalysed by 2-oxoglutarate/2-oxoacid ferredoxin oxidoreductase subunit alpha: BcanWSM471_29745; 2-oxoglutarate/2-oxoacid ferredoxin oxidoreductase subunit beta: BcanWSM471_29750.
- 3-Methyl-2-oxobutanoic acid => 2-Methylpropanoyl-CoA. 3-Methyl-2-oxobutanoic acid + CoA + NAD+ <=> 2-Methylpropanoyl-CoA + CO2 + NADH + H+ (R01210, EC 1.2.1.25). Catalysed by dihydrolipoyl dehydrogenase: lpdA.
- 2-Oxobutanoate <=> (S)-2-Aminobutanoate. (S)-2-Aminobutanoate + 2-Oxoglutarate <=> 2-Oxobutanoate + L-Glutamate (R10991, EC 2.6.1.42). Catalysed by branched-chain amino acid aminotransferase: BcanWSM471_02755, BcanWSM471_32780.
- (S)-3-Methyl-2-oxopentanoic acid => (S)-2-Methylbutanoyl-CoA. (S)-3-Methyl-2-oxopentanoic acid + CoA + NAD+ <=> (S)-2-Methylbutanoyl-CoA + CO2 + NADH + H+ (R03171, EC 1.2.1.25). Catalysed by dihydrolipoyl dehydrogenase: lpdA.
- Oxaloacetate <=> L-Aspartate. L-Aspartate + 2-Oxoglutarate <=> Oxaloacetate + L-Glutamate (R00355, EC 2.6.1.1). Catalysed by aspartate aminotransferase: BcanWSM471_32525.
- alpha-Isopropylmalate => (2R,3S)-3-Isopropylmalate. (2R,3S)-3-Isopropylmalate <=> alpha-Isopropylmalate (R10170, EC 4.2.1.33). Catalysed by 3-isopropylmalate/(R)-2-methylmalate dehydratase large subunit: leuC; 3-isopropylmalate/(R)-2-methylmalate dehydratase small subunit: leuD.
- (2R,3S)-3-Isopropylmalate => 4-Methyl-2-oxopentanoate. (2R,3S)-3-Isopropylmalate + NAD+ <=> 4-Methyl-2-oxopentanoate + CO2 + NADH + H+ (R10052, EC 1.1.1.85). Catalysed by 3-isopropylmalate dehydrogenase: leuB, BcanWSM471_13065, BcanWSM471_13280.
- 4-Methyl-2-oxopentanoate <=> L-Leucine. L-Leucine + 2-Oxoglutarate <=> 4-Methyl-2-oxopentanoate + L-Glutamate (R01090, EC 2.6.1.42). Catalysed by branched-chain amino acid aminotransferase: BcanWSM471_02755, BcanWSM471_32780.
- 4-Methyl-2-oxopentanoate => 3-Methylbutanoyl-CoA. 4-Methyl-2-oxopentanoate + CoA + NAD+ <=> 3-Methylbutanoyl-CoA + CO2 + NADH + H+ (R01651, EC 1.2.1.25). Catalysed by dihydrolipoyl dehydrogenase: lpdA.
- L-Alanine <=> Pyruvate. L-Alanine + Glyoxylate <=> Pyruvate + Glycine (R00369, EC 2.6.1.44, 2.6.1.-). Catalysed by alanine-glyoxylate transaminase / serine-glyoxylate transaminase / serine-pyruvate transaminase: BcanWSM471_02395, BcanWSM471_26725; 2-aminoadipate transaminase: BcanWSM471_12245.
- 2-(2'-Methylthio)ethylmalic acid <=> 3-(2'-Methylthio)ethylmalic acid (R08620, EC 4.2.1.170). Catalysed by 3-isopropylmalate/(R)-2-methylmalate dehydratase large subunit: leuC.
- Links 2-Oxo-5-methylthiopentanoic acid and Homomethionine. 2-Oxo-5-methylthiopentanoic acid + L-Amino acid <=> Homomethionine + 2-Oxo acid (R08622, EC 2.6.1.-). Catalysed by branched-chain amino acid aminotransferase: BcanWSM471_02755, BcanWSM471_32780.
- 2-(3'-Methylthio)propylmalic acid <=> 3-(3'-Methylthio)propylmalic acid (R08624, EC 4.2.1.170). Catalysed by 3-isopropylmalate/(R)-2-methylmalate dehydratase large subunit: leuC.
- Links 2-Oxo-6-methylthiohexanoic acid and Dihomomethionine. 2-Oxo-6-methylthiohexanoic acid + L-Amino acid <=> Dihomomethionine + 2-Oxo acid (R08626, EC 2.6.1.-). Catalysed by branched-chain amino acid aminotransferase: BcanWSM471_02755, BcanWSM471_32780.
- 2-(4'-Methylthio)butylmalic acid <=> 3-(4'-Methylthio)butylmalic acid (R08628, EC 4.2.1.170). Catalysed by 3-isopropylmalate/(R)-2-methylmalate dehydratase large subunit: leuC.
- 2-(5'-Methylthio)pentylmalic acid <=> 3-(5'-Methylthio)pentylmalic acid (R08634, EC 4.2.1.170). Catalysed by 3-isopropylmalate/(R)-2-methylmalate dehydratase large subunit: leuC.
- 2-(6'-Methylthio)hexylmalic acid <=> 3-(6'-Methylthio)hexylmalic acid (R08641, EC 4.2.1.170). Catalysed by 3-isopropylmalate/(R)-2-methylmalate dehydratase large subunit: leuC.
- 2-(7'-Methylthio)heptylmalic acid <=> 3-(7'-Methylthio)heptylmalic acid (R08645, EC 4.2.1.170). Catalysed by 3-isopropylmalate/(R)-2-methylmalate dehydratase large subunit: leuC.

The pathway described above: 2-Oxocarboxylic acid metabolism - Bradyrhizobium canariense
KEGG pathway bcan01210
Class: Pathway map

2-Oxocarboxylic acids, also called 2-oxo acids and alpha-keto acids, are the most elementary set of metabolites that includes pyruvate (2-oxopropanoate), 2-oxobutanoate, oxaloacetate (2-oxosuccinate) and 2-oxoglutarate. This diagram illustrates the architecture of chain extension and modification reaction modules for 2-oxocarboxylic acids. The chain extension module RM001 is a tricarboxylic pathway where acetyl-CoA derived carbon is used to extend the chain length by one. The chain modification modules RM002 (including RM032) and RM033, together with a reductive amination step (RC00006 or RC00036), generate basic and branched-chain amino acids, respectively. The modification module RM030 is used in the biosynthesis of glucosinolates, a class of plant secondary metabolites, for conversion to oxime followed by addition of thio-glucose moiety. Furthermore, the chain extension from 2-oxoadipate to 2-oxosuberate is followed by coenzyme B biosynthesis in methonogenic archaea.

## Modules complete in this genome
- Valine/isoleucine biosynthesis, pyruvate => valine / 2-oxobutanoate => isoleucine (M00019)
- Ornithine biosynthesis, glutamate => ornithine (M00028)
- Citrate cycle, first carbon oxidation, oxaloacetate => 2-oxoglutarate (M00010)
- Citrate cycle, second carbon oxidation, 2-oxoglutarate => oxaloacetate (M00011)
- Leucine biosynthesis, 2-oxoisovalerate => 2-oxoisocaproate (M00432)
- Pyruvate oxidation, pyruvate => acetyl-CoA (M00307)
